A KEGG organism pathway
Organism: Klebsiella pneumoniae PMK1 (Prokaryotes > Bacteria > Enterobacteria > Klebsiella) (part 1 of 11)
Genes are placed on KEGG's reference pathway by orthology. The organism may not use every step.

Reaction sequence 1
Step 1: Acetyl-[acyl-carrier protein] + Malonyl-[acyl-carrier protein] <=> Acetoacetyl-[acp]. Acetyl-[acyl-carrier protein] + Malonyl-[acyl-carrier protein] <=> Acetoacetyl-[acp] + CO2 + Acyl-carrier protein (R04355, EC 2.3.1.179, 2.3.1.41). Catalysed by 3-oxoacyl-[acyl-carrier-protein] synthase I: fabB (PMK1_00210); 3-oxoacyl-[acyl-carrier-protein] synthase II: fabF_1 (PMK1_03432), fabF_2 (PMK1_04118).
Step 2: Acetoacetyl-[acp] <=> (3R)-3-Hydroxybutanoyl-[acyl-carrier protein]. (3R)-3-Hydroxybutanoyl-[acyl-carrier protein] + NADP+ <=> Acetoacetyl-[acp] + NADPH + H+ (R04533, EC 1.1.1.100). Catalysed by 3-oxoacyl-[acyl-carrier protein] reductase: fabG_4 (PMK1_02569), bdcA_1 (PMK1_02952), fabG_9 (PMK1_03430), fabG_12 (PMK1_04027).
Step 3: (3R)-3-Hydroxybutanoyl-[acyl-carrier protein] <=> But-2-enoyl-[acyl-carrier protein]. (3R)-3-Hydroxybutanoyl-[acyl-carrier protein] <=> But-2-enoyl-[acyl-carrier protein] + H2O (R04428, EC 4.2.1.59). Catalysed by 3-hydroxyacyl-[acyl-carrier protein] dehydratase / trans-2-decenoyl-[acyl-carrier protein] isomerase: fabA (PMK1_03315); 3-hydroxyacyl-[acyl-carrier-protein] dehydratase: fabZ (PMK1_02501).
Step 4: But-2-enoyl-[acyl-carrier protein] <=> Butyryl-[acp]. Butyryl-[acp] + NAD+ <=> But-2-enoyl-[acyl-carrier protein] + NADH + H+ (R04429, EC 1.3.1.9). Catalysed by enoyl-[acyl-carrier protein] reductase I: fabI (PMK1_03670). Alternatively: Butyryl-[acp] + NADP+ <=> But-2-enoyl-[acyl-carrier protein] + NADPH + H+ (R04430, EC 1.3.1.10). Catalysed by enoyl-[acyl-carrier protein] reductase I: fabI.
Step 5: Butyryl-[acp] + Malonyl-[acyl-carrier protein] <=> 3-Oxohexanoyl-[acp]. Butyryl-[acp] + Malonyl-[acyl-carrier protein] <=> 3-Oxohexanoyl-[acp] + CO2 + Acyl-carrier protein (R04952, EC 2.3.1.179, 2.3.1.41). Catalysed by 3-oxoacyl-[acyl-carrier-protein] synthase I: fabB; 3-oxoacyl-[acyl-carrier-protein] synthase II: fabF_1, fabF_2.
Step 6: 3-Oxohexanoyl-[acp] <=> (3R)-3-Hydroxyhexanoyl-[acyl-carrier protein]. (3R)-3-Hydroxyhexanoyl-[acyl-carrier protein] + NADP+ <=> 3-Oxohexanoyl-[acp] + NADPH + H+ (R04953, EC 1.1.1.100). Catalysed by 3-oxoacyl-[acyl-carrier protein] reductase: fabG_4, bdcA_1, fabG_9, fabG_12.
Step 7: (3R)-3-Hydroxyhexanoyl-[acyl-carrier protein] <=> trans-Hex-2-enoyl-[acp]. (3R)-3-Hydroxyhexanoyl-[acyl-carrier protein] <=> trans-Hex-2-enoyl-[acp] + H2O (R04954, EC 4.2.1.59). Catalysed by 3-hydroxyacyl-[acyl-carrier protein] dehydratase / trans-2-decenoyl-[acyl-carrier protein] isomerase: fabA; 3-hydroxyacyl-[acyl-carrier-protein] dehydratase: fabZ.
Step 8: trans-Hex-2-enoyl-[acp] <=> Hexanoyl-[acp]. Hexanoyl-[acp] + NAD+ <=> trans-Hex-2-enoyl-[acp] + NADH + H+ (R04955, EC 1.3.1.9). Catalysed by enoyl-[acyl-carrier protein] reductase I: fabI. Alternatively: Hexanoyl-[acp] + NADP+ <=> trans-Hex-2-enoyl-[acp] + NADPH + H+ (R04956, EC 1.3.1.10). Catalysed by enoyl-[acyl-carrier protein] reductase I: fabI.
Step 9: Hexanoyl-[acp] + Malonyl-[acyl-carrier protein] <=> 3-Oxooctanoyl-[acp]. Hexanoyl-[acp] + Malonyl-[acyl-carrier protein] <=> 3-Oxooctanoyl-[acp] + CO2 + Acyl-carrier protein (R04957, EC 2.3.1.179, 2.3.1.41). Catalysed by 3-oxoacyl-[acyl-carrier-protein] synthase I: fabB; 3-oxoacyl-[acyl-carrier-protein] synthase II: fabF_1, fabF_2.
Step 10: 3-Oxooctanoyl-[acp] <=> (3R)-3-Hydroxyoctanoyl-[acyl-carrier protein]. (3R)-3-Hydroxyoctanoyl-[acyl-carrier protein] + NADP+ <=> 3-Oxooctanoyl-[acp] + NADPH + H+ (R04536, EC 1.1.1.100). Catalysed by 3-oxoacyl-[acyl-carrier protein] reductase: fabG_4, bdcA_1, fabG_9, fabG_12.
Step 11: (3R)-3-Hydroxyoctanoyl-[acyl-carrier protein] <=> trans-Oct-2-enoyl-[acp]. (3R)-3-Hydroxyoctanoyl-[acyl-carrier protein] <=> trans-Oct-2-enoyl-[acp] + H2O (R04537, EC 4.2.1.59). Catalysed by 3-hydroxyacyl-[acyl-carrier protein] dehydratase / trans-2-decenoyl-[acyl-carrier protein] isomerase: fabA; 3-hydroxyacyl-[acyl-carrier-protein] dehydratase: fabZ.
Step 12: trans-Oct-2-enoyl-[acp] <=> Octanoyl-[acp]. Octanoyl-[acp] + NAD+ <=> trans-Oct-2-enoyl-[acp] + NADH + H+ (R04958, EC 1.3.1.9). Catalysed by enoyl-[acyl-carrier protein] reductase I: fabI. Alternatively: Octanoyl-[acp] + NADP+ <=> trans-Oct-2-enoyl-[acp] + NADPH + H+ (R04959, EC 1.3.1.10). Catalysed by enoyl-[acyl-carrier protein] reductase I: fabI.
Step 13: Octanoyl-[acp] + Malonyl-[acyl-carrier protein] <=> 3-Oxodecanoyl-[acp]. Octanoyl-[acp] + Malonyl-[acyl-carrier protein] <=> 3-Oxodecanoyl-[acp] + CO2 + Acyl-carrier protein (R04960, EC 2.3.1.179, 2.3.1.41). Catalysed by 3-oxoacyl-[acyl-carrier-protein] synthase I: fabB; 3-oxoacyl-[acyl-carrier-protein] synthase II: fabF_1, fabF_2.
Step 14: 3-Oxodecanoyl-[acp] <=> (3R)-3-Hydroxydecanoyl-[acyl-carrier protein]. (3R)-3-Hydroxydecanoyl-[acyl-carrier protein] + NADP+ <=> 3-Oxodecanoyl-[acp] + NADPH (R04534, EC 1.1.1.100). Catalysed by 3-oxoacyl-[acyl-carrier protein] reductase: fabG_4, bdcA_1, fabG_9, fabG_12.
Step 15: (3R)-3-Hydroxydecanoyl-[acyl-carrier protein] <=> trans-Dec-2-enoyl-[acp]. (3R)-3-Hydroxydecanoyl-[acyl-carrier protein] <=> trans-Dec-2-enoyl-[acp] + H2O (R04535, EC 4.2.1.59). Catalysed by 3-hydroxyacyl-[acyl-carrier protein] dehydratase / trans-2-decenoyl-[acyl-carrier protein] isomerase: fabA; 3-hydroxyacyl-[acyl-carrier-protein] dehydratase: fabZ.
Step 16: trans-Dec-2-enoyl-[acp] <=> Decanoyl-[acp]. Decanoyl-[acp] + NAD+ <=> trans-Dec-2-enoyl-[acp] + NADH + H+ (R04961, EC 1.3.1.9). Catalysed by enoyl-[acyl-carrier protein] reductase I: fabI. Alternatively: Decanoyl-[acp] + NADP+ <=> trans-Dec-2-enoyl-[acp] + NADPH + H+ (R04962, EC 1.3.1.10). Catalysed by enoyl-[acyl-carrier protein] reductase I: fabI.
Step 17: Decanoyl-[acp] + Malonyl-[acyl-carrier protein] <=> 3-Oxododecanoyl-[acp]. Decanoyl-[acp] + Malonyl-[acyl-carrier protein] <=> 3-Oxododecanoyl-[acp] + CO2 + Acyl-carrier protein (R04963, EC 2.3.1.179, 2.3.1.41). Catalysed by 3-oxoacyl-[acyl-carrier-protein] synthase I: fabB; 3-oxoacyl-[acyl-carrier-protein] synthase II: fabF_1, fabF_2.
Step 18: 3-Oxododecanoyl-[acp] <=> (3R)-3-Hydroxydodecanoyl-[acyl-carrier protein]. (3R)-3-Hydroxydodecanoyl-[acyl-carrier protein] + NADP+ <=> 3-Oxododecanoyl-[acp] + NADPH + H+ (R04964, EC 1.1.1.100). Catalysed by 3-oxoacyl-[acyl-carrier protein] reductase: fabG_4, bdcA_1, fabG_9, fabG_12.
Step 19: (3R)-3-Hydroxydodecanoyl-[acyl-carrier protein] <=> trans-Dodec-2-enoyl-[acp]. (3R)-3-Hydroxydodecanoyl-[acyl-carrier protein] <=> trans-Dodec-2-enoyl-[acp] + H2O (R04965, EC 4.2.1.59). Catalysed by 3-hydroxyacyl-[acyl-carrier protein] dehydratase / trans-2-decenoyl-[acyl-carrier protein] isomerase: fabA; 3-hydroxyacyl-[acyl-carrier-protein] dehydratase: fabZ.
Step 20: trans-Dodec-2-enoyl-[acp] <=> Dodecanoyl-[acyl-carrier protein]. Dodecanoyl-[acyl-carrier protein] + NAD+ <=> trans-Dodec-2-enoyl-[acp] + NADH + H+ (R04724, EC 1.3.1.9). Catalysed by enoyl-[acyl-carrier protein] reductase I: fabI. Alternatively: Dodecanoyl-[acyl-carrier protein] + NADP+ <=> trans-Dodec-2-enoyl-[acp] + NADPH + H+ (R04725, EC 1.3.1.10). Catalysed by enoyl-[acyl-carrier protein] reductase I: fabI.
Step 21: Dodecanoyl-[acyl-carrier protein] + Malonyl-[acyl-carrier protein] <=> 3-Oxotetradecanoyl-[acp]. Dodecanoyl-[acyl-carrier protein] + Malonyl-[acyl-carrier protein] <=> 3-Oxotetradecanoyl-[acp] + CO2 + Acyl-carrier protein (R04726, EC 2.3.1.179, 2.3.1.41). Catalysed by 3-oxoacyl-[acyl-carrier-protein] synthase I: fabB; 3-oxoacyl-[acyl-carrier-protein] synthase II: fabF_1, fabF_2.
Step 22: 3-Oxotetradecanoyl-[acp] <=> (3R)-3-Hydroxytetradecanoyl-[acyl-carrier protein]. (3R)-3-Hydroxytetradecanoyl-[acyl-carrier protein] + NADP+ <=> 3-Oxotetradecanoyl-[acp] + NADPH + H+ (R04566, EC 1.1.1.100). Catalysed by 3-oxoacyl-[acyl-carrier protein] reductase: fabG_4, bdcA_1, fabG_9, fabG_12.
Step 23: (3R)-3-Hydroxytetradecanoyl-[acyl-carrier protein] <=> trans-Tetradec-2-enoyl-[acp]. (3R)-3-Hydroxytetradecanoyl-[acyl-carrier protein] <=> trans-Tetradec-2-enoyl-[acp] + H2O (R04568, EC 4.2.1.59). Catalysed by 3-hydroxyacyl-[acyl-carrier protein] dehydratase / trans-2-decenoyl-[acyl-carrier protein] isomerase: fabA; 3-hydroxyacyl-[acyl-carrier-protein] dehydratase: fabZ.
Step 24: trans-Tetradec-2-enoyl-[acp] <=> Tetradecanoyl-[acp]. Tetradecanoyl-[acp] + NAD+ <=> trans-Tetradec-2-enoyl-[acp] + NADH + H+ (R04966, EC 1.3.1.9). Catalysed by enoyl-[acyl-carrier protein] reductase I: fabI. Alternatively: Tetradecanoyl-[acp] + NADP+ <=> trans-Tetradec-2-enoyl-[acp] + NADPH + H+ (R04967, EC 1.3.1.10). Catalysed by enoyl-[acyl-carrier protein] reductase I: fabI.
Step 25: Tetradecanoyl-[acp] + Malonyl-[acyl-carrier protein] <=> 3-Oxohexadecanoyl-[acp]. Tetradecanoyl-[acp] + Malonyl-[acyl-carrier protein] <=> 3-Oxohexadecanoyl-[acp] + CO2 + Acyl-carrier protein (R04968, EC 2.3.1.179, 2.3.1.41). Catalysed by 3-oxoacyl-[acyl-carrier-protein] synthase I: fabB; 3-oxoacyl-[acyl-carrier-protein] synthase II: fabF_1, fabF_2.
Step 26: 3-Oxohexadecanoyl-[acp] <=> (3R)-3-Hydroxypalmitoyl-[acyl-carrier protein]. (3R)-3-Hydroxypalmitoyl-[acyl-carrier protein] + NADP+ <=> 3-Oxohexadecanoyl-[acp] + NADPH + H+ (R04543, EC 1.1.1.100). Catalysed by 3-oxoacyl-[acyl-carrier protein] reductase: fabG_4, bdcA_1, fabG_9, fabG_12.
Step 27: (3R)-3-Hydroxypalmitoyl-[acyl-carrier protein] <=> trans-Hexadec-2-enoyl-[acp]. (3R)-3-Hydroxypalmitoyl-[acyl-carrier protein] <=> trans-Hexadec-2-enoyl-[acp] + H2O (R04544, EC 4.2.1.59). Catalysed by 3-hydroxyacyl-[acyl-carrier protein] dehydratase / trans-2-decenoyl-[acyl-carrier protein] isomerase: fabA; 3-hydroxyacyl-[acyl-carrier-protein] dehydratase: fabZ.
Step 28: trans-Hexadec-2-enoyl-[acp] <=> Hexadecanoyl-[acp]. Hexadecanoyl-[acp] + NAD+ <=> trans-Hexadec-2-enoyl-[acp] + NADH + H+ (R04969, EC 1.3.1.9). Catalysed by enoyl-[acyl-carrier protein] reductase I: fabI. Alternatively: Hexadecanoyl-[acp] + NADP+ <=> trans-Hexadec-2-enoyl-[acp] + NADPH + H+ (R04970, EC 1.3.1.10). Catalysed by enoyl-[acyl-carrier protein] reductase I: fabI.

Reaction sequence 2 (genes listed for only part of it)
Step 1: Palmitoyl-CoA <=> trans-Hexadec-2-enoyl-CoA. Palmitoyl-CoA + FAD <=> trans-Hexadec-2-enoyl-CoA + FADH2 (R01279, EC 1.3.99.-). Catalysed by acyl-CoA dehydrogenase: fadE (PMK1_02540).
Step 2: trans-Hexadec-2-enoyl-CoA <=> (S)-3-Hydroxyhexadecanoyl-CoA. (S)-3-Hydroxyhexadecanoyl-CoA <=> trans-Hexadec-2-enoyl-CoA + H2O (R04738, EC 4.2.1.17). Catalysed by enoyl-CoA hydratase: paaF (PMK1_03792); 3-hydroxyacyl-CoA dehydrogenase / enoyl-CoA hydratase / 3-hydroxybutyryl-CoA epimerase: fadJ (PMK1_00220); 3-hydroxyacyl-CoA dehydrogenase / enoyl-CoA hydratase / 3-hydroxybutyryl-CoA epimerase / enoyl-CoA isomerase: fadB (PMK1_01827).
Step 3: (S)-3-Hydroxyhexadecanoyl-CoA <=> 3-Oxopalmitoyl-CoA. (S)-3-Hydroxyhexadecanoyl-CoA + NAD+ <=> 3-Oxopalmitoyl-CoA + NADH + H+ (R04737, EC 1.1.1.35). Catalysed by 3-hydroxyacyl-CoA dehydrogenase / enoyl-CoA hydratase / 3-hydroxybutyryl-CoA epimerase: fadJ; 3-hydroxyacyl-CoA dehydrogenase / enoyl-CoA hydratase / 3-hydroxybutyryl-CoA epimerase / enoyl-CoA isomerase: fadB.
Step 4: 3-Oxopalmitoyl-CoA <=> Tetradecanoyl-CoA + Acetyl-CoA. Tetradecanoyl-CoA + Acetyl-CoA <=> CoA + 3-Oxopalmitoyl-CoA (R03991, EC 2.3.1.16). Catalysed by acetyl-CoA acyltransferase: fadI (PMK1_00221), fadA (PMK1_01826).
Step 5: Tetradecanoyl-CoA <=> trans-Tetradec-2-enoyl-CoA. Tetradecanoyl-CoA + FAD <=> trans-Tetradec-2-enoyl-CoA + FADH2 (R03990, EC 1.3.99.-). Catalysed by acyl-CoA dehydrogenase: fadE.
Step 6: trans-Tetradec-2-enoyl-CoA <=> (S)-3-Hydroxytetradecanoyl-CoA. (S)-3-Hydroxytetradecanoyl-CoA <=> trans-Tetradec-2-enoyl-CoA + H2O (R04740, EC 4.2.1.17). Catalysed by enoyl-CoA hydratase: paaF; 3-hydroxyacyl-CoA dehydrogenase / enoyl-CoA hydratase / 3-hydroxybutyryl-CoA epimerase: fadJ; 3-hydroxyacyl-CoA dehydrogenase / enoyl-CoA hydratase / 3-hydroxybutyryl-CoA epimerase / enoyl-CoA isomerase: fadB.
Step 7: (S)-3-Hydroxytetradecanoyl-CoA <=> 3-Oxotetradecanoyl-CoA. (S)-3-Hydroxytetradecanoyl-CoA + NAD+ <=> 3-Oxotetradecanoyl-CoA + NADH (R04739, EC 1.1.1.35). Catalysed by 3-hydroxyacyl-CoA dehydrogenase / enoyl-CoA hydratase / 3-hydroxybutyryl-CoA epimerase: fadJ; 3-hydroxyacyl-CoA dehydrogenase / enoyl-CoA hydratase / 3-hydroxybutyryl-CoA epimerase / enoyl-CoA isomerase: fadB.
Step 8: 3-Oxotetradecanoyl-CoA <=> Lauroyl-CoA + Acetyl-CoA. Lauroyl-CoA + Acetyl-CoA <=> CoA + 3-Oxotetradecanoyl-CoA (R03858, EC 2.3.1.16). Catalysed by acetyl-CoA acyltransferase: fadI, fadA.
Step 9: Lauroyl-CoA <=> 2-trans-Dodecenoyl-CoA. Lauroyl-CoA + FAD <=> 2-trans-Dodecenoyl-CoA + FADH2 (R03857, EC 1.3.99.-). Catalysed by acyl-CoA dehydrogenase: fadE.
Step 10: 2-trans-Dodecenoyl-CoA <=> (S)-3-Hydroxydodecanoyl-CoA. (S)-3-Hydroxydodecanoyl-CoA <=> 2-trans-Dodecenoyl-CoA + H2O (R04170, EC 4.2.1.17). Catalysed by enoyl-CoA hydratase: paaF; 3-hydroxyacyl-CoA dehydrogenase / enoyl-CoA hydratase / 3-hydroxybutyryl-CoA epimerase: fadJ; 3-hydroxyacyl-CoA dehydrogenase / enoyl-CoA hydratase / 3-hydroxybutyryl-CoA epimerase / enoyl-CoA isomerase: fadB.
Step 11: (S)-3-Hydroxydodecanoyl-CoA <=> 3-Oxododecanoyl-CoA. (S)-3-Hydroxydodecanoyl-CoA + NAD+ <=> 3-Oxododecanoyl-CoA + NADH + H+ (R04741, EC 1.1.1.35). Catalysed by 3-hydroxyacyl-CoA dehydrogenase / enoyl-CoA hydratase / 3-hydroxybutyryl-CoA epimerase: fadJ; 3-hydroxyacyl-CoA dehydrogenase / enoyl-CoA hydratase / 3-hydroxybutyryl-CoA epimerase / enoyl-CoA isomerase: fadB.
Step 12: 3-Oxododecanoyl-CoA <=> Decanoyl-CoA + Acetyl-CoA. Decanoyl-CoA + Acetyl-CoA <=> CoA + 3-Oxododecanoyl-CoA (R04742, EC 2.3.1.16). Catalysed by acetyl-CoA acyltransferase: fadI, fadA.
Step 13: Decanoyl-CoA <=> trans-Dec-2-enoyl-CoA. Decanoyl-CoA + FAD <=> trans-Dec-2-enoyl-CoA + FADH2 (R04754, EC 1.3.99.-). Catalysed by acyl-CoA dehydrogenase: fadE.
Step 14: trans-Dec-2-enoyl-CoA <=> (S)-Hydroxydecanoyl-CoA. (S)-Hydroxydecanoyl-CoA <=> trans-Dec-2-enoyl-CoA + H2O (R04744, EC 4.2.1.17). Catalysed by enoyl-CoA hydratase: paaF; 3-hydroxyacyl-CoA dehydrogenase / enoyl-CoA hydratase / 3-hydroxybutyryl-CoA epimerase: fadJ; 3-hydroxyacyl-CoA dehydrogenase / enoyl-CoA hydratase / 3-hydroxybutyryl-CoA epimerase / enoyl-CoA isomerase: fadB.
Step 15: (S)-Hydroxydecanoyl-CoA <=> 3-Oxodecanoyl-CoA. Reaction R04743. No gene is listed for this step.
Step 16: 3-Oxodecanoyl-CoA <=> Octanoyl-CoA + Acetyl-CoA. Octanoyl-CoA + Acetyl-CoA <=> CoA + 3-Oxodecanoyl-CoA (R03778, EC 2.3.1.16). Catalysed by acetyl-CoA acyltransferase: fadI, fadA.
Step 17: Octanoyl-CoA <=> trans-Oct-2-enoyl-CoA. Octanoyl-CoA + FAD <=> trans-Oct-2-enoyl-CoA + FADH2 (R03777, EC 1.3.99.-). Catalysed by acyl-CoA dehydrogenase: fadE.
Step 18: trans-Oct-2-enoyl-CoA <=> (S)-3-Hydroxyoctanoyl-CoA. (S)-3-Hydroxyoctanoyl-CoA <=> trans-Oct-2-enoyl-CoA + H2O (R04746, EC 4.2.1.17). Catalysed by enoyl-CoA hydratase: paaF; 3-hydroxyacyl-CoA dehydrogenase / enoyl-CoA hydratase / 3-hydroxybutyryl-CoA epimerase: fadJ; 3-hydroxyacyl-CoA dehydrogenase / enoyl-CoA hydratase / 3-hydroxybutyryl-CoA epimerase / enoyl-CoA isomerase: fadB.
Step 19: (S)-3-Hydroxyoctanoyl-CoA <=> 3-Oxooctanoyl-CoA. (S)-3-Hydroxyoctanoyl-CoA + NAD+ <=> 3-Oxooctanoyl-CoA + NADH + H+ (R04745, EC 1.1.1.35). Catalysed by 3-hydroxyacyl-CoA dehydrogenase / enoyl-CoA hydratase / 3-hydroxybutyryl-CoA epimerase: fadJ; 3-hydroxyacyl-CoA dehydrogenase / enoyl-CoA hydratase / 3-hydroxybutyryl-CoA epimerase / enoyl-CoA isomerase: fadB.
Step 20: 3-Oxooctanoyl-CoA <=> Hexanoyl-CoA + Acetyl-CoA. Hexanoyl-CoA + Acetyl-CoA <=> CoA + 3-Oxooctanoyl-CoA (R04747, EC 2.3.1.16). Catalysed by acetyl-CoA acyltransferase: fadI, fadA.
Step 21: Hexanoyl-CoA <=> trans-Hex-2-enoyl-CoA. Hexanoyl-CoA + FAD <=> trans-Hex-2-enoyl-CoA + FADH2 (R04751, EC 1.3.99.-). Catalysed by acyl-CoA dehydrogenase: fadE.
Step 22: trans-Hex-2-enoyl-CoA <=> (S)-Hydroxyhexanoyl-CoA. (S)-Hydroxyhexanoyl-CoA <=> trans-Hex-2-enoyl-CoA + H2O (R04749, EC 4.2.1.17). Catalysed by enoyl-CoA hydratase: paaF; 3-hydroxyacyl-CoA dehydrogenase / enoyl-CoA hydratase / 3-hydroxybutyryl-CoA epimerase: fadJ; 3-hydroxyacyl-CoA dehydrogenase / enoyl-CoA hydratase / 3-hydroxybutyryl-CoA epimerase / enoyl-CoA isomerase: fadB.
Step 23: (S)-Hydroxyhexanoyl-CoA <=> 3-Oxohexanoyl-CoA. (S)-Hydroxyhexanoyl-CoA + NAD+ <=> 3-Oxohexanoyl-CoA + NADH + H+ (R04748, EC 1.1.1.35). Catalysed by 3-hydroxyacyl-CoA dehydrogenase / enoyl-CoA hydratase / 3-hydroxybutyryl-CoA epimerase: fadJ; 3-hydroxyacyl-CoA dehydrogenase / enoyl-CoA hydratase / 3-hydroxybutyryl-CoA epimerase / enoyl-CoA isomerase: fadB.
Step 24: 3-Oxohexanoyl-CoA <=> Butanoyl-CoA + Acetyl-CoA. Acetyl-CoA + Butanoyl-CoA <=> CoA + 3-Oxohexanoyl-CoA (R01177, EC 2.3.1.16, 2.3.1.9). Catalysed by acetyl-CoA C-acetyltransferase: thlA_1 (PMK1_00750), thlA_2 (PMK1_04026), thlA_3 (PMK1_04416); acetyl-CoA acyltransferase: fadI, fadA.
Step 25: Butanoyl-CoA <=> Crotonoyl-CoA. Butanoyl-CoA + FAD <=> FADH2 + Crotonoyl-CoA (R01175, EC 1.3.99.-). Catalysed by acyl-CoA dehydrogenase: fadE.
Step 26: Crotonoyl-CoA <=> (S)-3-Hydroxybutanoyl-CoA. (S)-3-Hydroxybutanoyl-CoA <=> Crotonoyl-CoA + H2O (R03026, EC 4.2.1.17). Catalysed by enoyl-CoA hydratase: paaF; 3-hydroxyacyl-CoA dehydrogenase / enoyl-CoA hydratase / 3-hydroxybutyryl-CoA epimerase: fadJ; 3-hydroxyacyl-CoA dehydrogenase / enoyl-CoA hydratase / 3-hydroxybutyryl-CoA epimerase / enoyl-CoA isomerase: fadB.
Step 27: (S)-3-Hydroxybutanoyl-CoA <=> Acetoacetyl-CoA. (S)-3-Hydroxybutanoyl-CoA + NAD+ <=> Acetoacetyl-CoA + NADH + H+ (R01975, EC 1.1.1.35). Catalysed by 3-hydroxyacyl-CoA dehydrogenase / enoyl-CoA hydratase / 3-hydroxybutyryl-CoA epimerase: fadJ; 3-hydroxyacyl-CoA dehydrogenase / enoyl-CoA hydratase / 3-hydroxybutyryl-CoA epimerase / enoyl-CoA isomerase: fadB.
Step 28: Acetoacetyl-CoA <=> Acetyl-CoA. 2 Acetyl-CoA <=> CoA + Acetoacetyl-CoA (R00238, EC 2.3.1.16, 2.3.1.9). Catalysed by acetyl-CoA C-acetyltransferase: thlA_1, thlA_2, thlA_3; acetyl-CoA acyltransferase: fadI, fadA.

Reaction sequence 3 (genes listed for only part of it)
Step 1: GTP <=> Formamidopyrimidine nucleoside triphosphate. GTP + H2O <=> Formamidopyrimidine nucleoside triphosphate (R00428, EC 3.5.4.16). Catalysed by GTP cyclohydrolase IA: folE (PMK1_00078); GTP cyclohydrolase IB: folE2 (PMK1_04833).
Step 2: Formamidopyrimidine nucleoside triphosphate <=> 2,5-Diaminopyrimidine nucleoside triphosphate. Formamidopyrimidine nucleoside triphosphate + H2O <=> 2,5-Diaminopyrimidine nucleoside triphosphate + Formate (R05046, EC 3.5.4.16). Catalysed by GTP cyclohydrolase IA: folE; GTP cyclohydrolase IB: folE2.
Step 3: 2,5-Diaminopyrimidine nucleoside triphosphate <=> 2,5-Diamino-6-(5'-triphosphoryl-3',4'-trihydroxy-2'-oxopentyl)-amino-4-oxopyrimidine (R05048, EC 3.5.4.16). Catalysed by GTP cyclohydrolase IA: folE; GTP cyclohydrolase IB: folE2.
Step 4: 2,5-Diamino-6-(5'-triphosphoryl-3',4'-trihydroxy-2'-oxopentyl)-amino-4-oxopyrimidine <=> 7,8-Dihydroneopterin 3'-triphosphate. 7,8-Dihydroneopterin 3'-triphosphate + H2O <=> 2,5-Diamino-6-(5'-triphosphoryl-3',4'-trihydroxy-2'-oxopentyl)-amino-4-oxopyrimidine (R04639, EC 3.5.4.16). Catalysed by GTP cyclohydrolase IA: folE; GTP cyclohydrolase IB: folE2.
Step 5: 7,8-Dihydroneopterin 3'-triphosphate <=> Dihydroneopterin phosphate. 7,8-Dihydroneopterin 3'-triphosphate + H2O <=> Dihydroneopterin phosphate + Diphosphate (R04638, EC 3.6.1.67). Catalysed by dihydroneopterin triphosphate diphosphatase: nudB (PMK1_04741).
Step 6: Dihydroneopterin phosphate <=> 7,8-Dihydroneopterin. Reaction R04621. No gene is listed for this step.
  Alternative to steps 5-6: 7,8-Dihydroneopterin 3'-triphosphate <=> 7,8-Dihydroneopterin. 7,8-Dihydroneopterin 3'-triphosphate + 3 H2O <=> 7,8-Dihydroneopterin + 3 Orthophosphate (R04620, EC 3.1.3.1). Catalysed by alkaline phosphatase: phoA (PMK1_02655).
Step 7: 7,8-Dihydroneopterin <=> 6-(Hydroxymethyl)-7,8-dihydropterin. 7,8-Dihydroneopterin <=> Glycolaldehyde + 6-(Hydroxymethyl)-7,8-dihydropterin (R03504, EC 4.1.2.25). Catalysed by 7,8-dihydroneopterin aldolase/epimerase/oxygenase: folB (PMK1_00937).
Step 8: 6-(Hydroxymethyl)-7,8-dihydropterin <=> 6-Hydroxymethyl-7,8-dihydropterin diphosphate. ATP + 6-(Hydroxymethyl)-7,8-dihydropterin <=> AMP + 6-Hydroxymethyl-7,8-dihydropterin diphosphate (R03503, EC 2.7.6.3). Catalysed by 2-amino-4-hydroxy-6-hydroxymethyldihydropteridine diphosphokinase: folK (PMK1_02450).
Step 9: From the product of step 7: 6-(Hydroxymethyl)-7,8-dihydropterin <=> Dihydropteroate. 6-(Hydroxymethyl)-7,8-dihydropterin + 4-Aminobenzoate <=> Dihydropteroate + H2O (R03066, EC 2.5.1.15). Catalysed by dihydropteroate synthase: folP (PMK1_01095); dihydropteroate synthase type 1: folP (PMK1_ndm00223).
Step 10: From the product of step 8: 6-Hydroxymethyl-7,8-dihydropterin diphosphate <=> Dihydropteroate. 6-Hydroxymethyl-7,8-dihydropterin diphosphate + 4-Aminobenzoate <=> Diphosphate + Dihydropteroate (R03067, EC 2.5.1.15). Catalysed by dihydropteroate synthase: folP; dihydropteroate synthase type 1: folP.
Step 11: Dihydropteroate <=> Dihydrofolate. ATP + Dihydropteroate + L-Glutamate <=> ADP + Orthophosphate + Dihydrofolate (R02237, EC 6.3.2.12, 6.3.2.17). Catalysed by dihydrofolate synthase / folylpolyglutamate synthase: folC (PMK1_00202).
Step 12: Dihydrofolate <=> Tetrahydrofolate. Tetrahydrofolate + NAD+ <=> Dihydrofolate + NADH + H+ (R00936, EC 1.5.1.3). Catalysed by dihydrofolate reductase: folA (PMK1_02353), folA (PMK1_b00102); dihydromonapterin reductase / dihydrofolate reductase: folM (PMK1_03841); dihydrofolate reductase (trimethoprim resistance protein): dfrA (PMK1_ndm00220). Alternatively: Tetrahydrofolate + NADP+ <=> Dihydrofolate + NADPH + H+ (R00939, EC 1.5.1.3). Catalysed by dihydrofolate reductase: folA; dihydromonapterin reductase / dihydrofolate reductase: folM; dihydrofolate reductase (trimethoprim resistance protein): dfrA.

Reaction sequence 4
Step 1: Acetyl-CoA + Oxaloacetate <=> Citrate. Citrate + CoA <=> Acetyl-CoA + H2O + Oxaloacetate (R00351, EC 2.3.3.1). Catalysed by citrate synthase: gltA_1 (PMK1_02820), gltA_2 (PMK1_03063).
Step 2: Citrate <=> Isocitrate. Citrate <=> cis-Aconitate + H2O (R01325, EC 4.2.1.3). Catalysed by aconitate hydratase 2 / 2-methylisocitrate dehydratase: acnB (PMK1_02432); aconitate hydratase A / 2-methylisocitrate dehydratase: acnA (PMK1_03658). Then: Isocitrate <=> cis-Aconitate + H2O (R01900, EC 4.2.1.3). Catalysed by aconitate hydratase 2 / 2-methylisocitrate dehydratase: acnB; aconitate hydratase A / 2-methylisocitrate dehydratase: acnA. Alternatively: Citrate <=> Isocitrate (R01324, EC 4.2.1.3). Catalysed by aconitate hydratase 2 / 2-methylisocitrate dehydratase: acnB; aconitate hydratase A / 2-methylisocitrate dehydratase: acnA.
Step 3: Isocitrate <=> 2-Oxoglutarate. Isocitrate + NADP+ <=> Oxalosuccinate + NADPH + H+ (R01899, EC 1.1.1.42). Catalysed by isocitrate dehydrogenase: icd (PMK1_03484). Then: Oxalosuccinate <=> 2-Oxoglutarate + CO2 (R00268, EC 1.1.1.42). Catalysed by isocitrate dehydrogenase: icd. Alternatively: Isocitrate + NADP+ <=> 2-Oxoglutarate + CO2 + NADPH + H+ (R00267, EC 1.1.1.42). Catalysed by isocitrate dehydrogenase: icd.
Step 4: 2-Oxoglutarate + Enzyme N6-(lipoyl)lysine => [Dihydrolipoyllysine-residue succinyltransferase] S-succinyldihydrolipoyllysine. 2-Oxoglutarate + Thiamin diphosphate <=> 3-Carboxy-1-hydroxypropyl-ThPP + CO2 (R00621, EC 1.2.4.2). Catalysed by 2-oxoglutarate dehydrogenase E1 component: sucA (PMK1_03068). Then: 3-Carboxy-1-hydroxypropyl-ThPP + Enzyme N6-(lipoyl)lysine <=> [Dihydrolipoyllysine-residue succinyltransferase] S-succinyldihydrolipoyllysine + Thiamin diphosphate (R03316, EC 1.2.4.2). Catalysed by 2-oxoglutarate dehydrogenase E1 component: sucA. Alternatively: 2-Oxoglutarate + Enzyme N6-(lipoyl)lysine <=> [Dihydrolipoyllysine-residue succinyltransferase] S-succinyldihydrolipoyllysine + CO2 (R01700, EC 1.2.4.2). Catalysed by 2-oxoglutarate dehydrogenase E1 component: sucA.
Step 5: [Dihydrolipoyllysine-residue succinyltransferase] S-succinyldihydrolipoyllysine => Succinyl-CoA + Enzyme N6-(dihydrolipoyl)lysine. Succinyl-CoA + Enzyme N6-(dihydrolipoyl)lysine <=> CoA + [Dihydrolipoyllysine-residue succinyltransferase] S-succinyldihydrolipoyllysine (R02570, EC 2.3.1.61). Catalysed by 2-oxoglutarate dehydrogenase E2 component (dihydrolipoamide succinyltransferase): sucB (PMK1_03069).
Step 6: Enzyme N6-(dihydrolipoyl)lysine <=> Enzyme N6-(lipoyl)lysine. Enzyme N6-(dihydrolipoyl)lysine + NAD+ <=> Enzyme N6-(lipoyl)lysine + NADH + H+ (R07618, EC 1.8.1.4). Catalysed by dihydrolipoyl dehydrogenase: lpdA (PMK1_02428), lpd (PMK1_02574).
Step 7: Succinyl-CoA <=> Succinate. ATP + Succinate + CoA <=> ADP + Orthophosphate + Succinyl-CoA (R00405, EC 6.2.1.5). Catalysed by succinyl-CoA synthetase alpha subunit: sucD (PMK1_03071); succinyl-CoA synthetase beta subunit: sucC (PMK1_03070).
Step 8: Succinate <=> Fumarate. Quinone + Succinate <=> Hydroquinone + Fumarate (R02164, EC 1.3.5.1). Catalysed by succinate dehydrogenase flavoprotein subunit: sdhA (PMK1_03066); succinate dehydrogenase iron-sulfur subunit: sdhB (PMK1_03067); succinate dehydrogenase cytochrome b subunit: sdhC (PMK1_03064); succinate dehydrogenase membrane anchor subunit: sdhD (PMK1_03065); succinate dehydrogenase flavoprotein subunit: frdA (PMK1_02023); succinate dehydrogenase iron-sulfur subunit: frdB (PMK1_02022); succinate dehydrogenase subunit C: frdC (PMK1_02021); succinate dehydrogenase subunit D: frdD (PMK1_02020).
Step 9: Fumarate <=> (S)-Malate. (S)-Malate <=> Fumarate + H2O (R01082, EC 4.2.1.2). Catalysed by fumarate hydratase D: PMK1_04496; fumarate hydratase, class I: fumA (PMK1_03834), fumB (PMK1_03865); fumarate hydratase, class II: fumC (PMK1_03835).
Step 10: (S)-Malate <=> Oxaloacetate. (S)-Malate + NAD+ <=> Oxaloacetate + NADH + H+ (R00342, EC 1.1.1.37). Catalysed by malate dehydrogenase: mdh_1 (PMK1_01152). Alternatively: (S)-Malate + Quinone <=> Oxaloacetate + Hydroquinone (R00361, EC 1.1.5.4). Catalysed by malate dehydrogenase (quinone): mqo_1 (PMK1_00127), mqo_2 (PMK1_03873).

Reaction sequence 5
Step 1: 5-Phospho-alpha-D-ribose 1-diphosphate + L-Glutamine <=> 5-Phosphoribosylamine. 5-Phosphoribosylamine + Diphosphate + L-Glutamate <=> L-Glutamine + 5-Phospho-alpha-D-ribose 1-diphosphate + H2O (R01072, EC 2.4.2.14). Catalysed by amidophosphoribosyltransferase: purF (PMK1_00199).
Step 2: 5-Phosphoribosylamine <=> 5'-Phosphoribosylglycinamide. ATP + 5-Phosphoribosylamine + Glycine <=> ADP + Orthophosphate + 5'-Phosphoribosylglycinamide (R04144, EC 6.3.4.13). Catalysed by phosphoribosylamine---glycine ligase: purD (PMK1_01870).
Step 3: 5'-Phosphoribosylglycinamide <=> 5'-Phosphoribosyl-N-formylglycinamide. 10-Formyltetrahydrofolate + 5'-Phosphoribosylglycinamide <=> Tetrahydrofolate + 5'-Phosphoribosyl-N-formylglycinamide (R04325, EC 2.1.2.2). Catalysed by phosphoribosylglycinamide formyltransferase 1: purN (PMK1_00322). Alternatively: Formate + ATP + 5'-Phosphoribosylglycinamide <=> ADP + Orthophosphate + 5'-Phosphoribosyl-N-formylglycinamide (R06974, EC 6.3.1.21). Catalysed by phosphoribosylglycinamide formyltransferase 2: purT (PMK1_04726).
Step 4: 5'-Phosphoribosyl-N-formylglycinamide <=> 2-(Formamido)-N1-(5'-phosphoribosyl)acetamidine. ATP + 5'-Phosphoribosyl-N-formylglycinamide + L-Glutamine + H2O <=> ADP + Orthophosphate + 2-(Formamido)-N1-(5'-phosphoribosyl)acetamidine + L-Glutamate (R04463, EC 6.3.5.3). Catalysed by phosphoribosylformylglycinamidine synthase: purL (PMK1_00379).
Step 5: 2-(Formamido)-N1-(5'-phosphoribosyl)acetamidine <=> Aminoimidazole ribotide. ATP + 2-(Formamido)-N1-(5'-phosphoribosyl)acetamidine <=> ADP + Orthophosphate + Aminoimidazole ribotide (R04208, EC 6.3.3.1). Catalysed by phosphoribosylformylglycinamidine cyclo-ligase: purM (PMK1_00321).
Step 6: Aminoimidazole ribotide <=> 5-Carboxyamino-1-(5-phospho-D-ribosyl)imidazole. ATP + Aminoimidazole ribotide + HCO3- <=> ADP + Orthophosphate + 5-Carboxyamino-1-(5-phospho-D-ribosyl)imidazole (R07404, EC 6.3.4.18). Catalysed by 5-(carboxyamino)imidazole ribonucleotide synthase: purK (PMK1_02807).

The pathway described above: Metabolic pathways - Klebsiella pneumoniae PMK1
KEGG pathway kpx01100
Class: Pathway map
